Other Amino Acid Metabolism in an organism or community that the file does not name
Subsystem of 761_or_mb1_mdr_rdr_dp_mb2_lib_bz_fix (JorgeAEP/JorgeEspejel_MasterThesis), a genome-scale metabolic model of an organism or community that the file does not name. It holds 5 reactions and 7 genes.
The model file names no subsystems; reactions are grouped by the subsystem or pathway that their identifiers have in BiGG, VMH, KEGG or MetaCyc, so a group may be only a fragment of its pathway.

1. Amidase (AMID4), EC 3.5.1.4
   Acetamide + H2O → Acetate + Ammonium  (cytosol)
   Genes: CMKDEE_00493 or CMKDEE_02053 or CMKDEE_02677 or CMKDEE_03717

2. Choline dehydrogenase (CHOLD), EC 1.1.1.1
   Choline + Nicotinamide adenine dinucleotide → Betaine aldehyde + H+ + Nicotinamide adenine dinucleotide - reduced  (cytosol)
   Genes: CMKDEE_04139

3. D amino acid oxidase (DALAOX), EC 1.4.3.19, 1.4.3.3
   D-Alanine + H2O + O2 → Hydrogen peroxide + Ammonium + Pyruvate  (cytosol)
   Genes: CMKDEE_02538

4. G glutamyltransferase (GTMLT), EC 2.3.2.2
   L-Alanine + Reduced glutathione → Cys Gly + 5 L Glutamyl L alanine  (cytosol)
   Genes: CMKDEE_03021

5. NH4OH dissociation (NH4OHDs)
   H+ + Ammonium hydroxide ⇌ H2O + Ammonium  (cytosol)

Genes: CMKDEE_00493, CMKDEE_02053, CMKDEE_02677, CMKDEE_03717, CMKDEE_04139, CMKDEE_02538, CMKDEE_03021